One subsystem of CG (cumbof/muODE), a genome-scale metabolic model of an organism or community that the file does not name: 3 reactions and 4 genes.

reaction | equation | compartment | EC | gene rule | PMID
Chorismate pyruvatemutase | Chorismate -> Prephenate | cytosol | 5.4.99.5 | CP102272_1_5079 | -
L-arogenate:2-oxoglutarate aminotransferase | Oxaloacetate + Pretyrosine <-> L-Aspartate + Prephenate | cytosol | 2.6.1.1, 2.6.1.57, 2.6.1.27 | CP102272_1_1540 or CP102272_1_2617 or CP102272_1_4883 | -
L-arogenate:2-oxoglutarate aminotransferase | 2-Oxoglutarate + Pretyrosine <-> L-Glutamate + Prephenate | cytosol | 2.6.1.79 | CP102272_1_4883 | -

Subsystem: L-tyrosine biosynthesis III